NAD metabolism in Enterococcus faecium EnGen0314
Subsystem of AGORA2 Enterococcus faecium EnGen0314, a genome-scale metabolic model of Enterococcus faecium EnGen0314, version 2.01. It holds 13 reactions and 15 genes.

1. NAD Kinase (NADK), EC 2.7.1.23
   ATP + NAD+ -> ADP + H+ + NADP+  (cytosol)
   Genes: E6A31_RS11660 [WP_002289847.1] or UKE_RS18695
   Rhea 18632; KEGG R00104; MetaNetX MNXR101882

2. NAD kinase (dTTP) (NADK2), EC 2.7.1.23
   dTTP + NAD+ -> dTDP + H+ + NADP+  (cytosol)
   Genes: E6A31_RS11660 [WP_002289847.1] or UKE_RS18695
   MetaNetX MNXR94325

3. nicotinamide-nucleotide adenylyltransferase (NMNAT), EC 2.7.7.1, 2.7.7.18
   ATP + H+ + NMN -> NAD+ + Diphosphate  (cytosol)
   Genes: UKE_RS15300
   Rhea 21363; KEGG R00137; MetaNetX MNXR95841

4. NMN phosphatase (NMNPH), EC 3.1.3.2
   ADP + H+ + NMN -> ATP + N-Ribosylnicotinamide  (cytosol)
   Genes: UKE_RS11995
   MetaNetX MNXR4644

5. Purine-Nucleoside Phosphorylase (PNP), EC 2.4.2.-, 2.4.2.1
   phosphate + N-Ribosylnicotinamide <-> H+ + Nicotinamide + alpha-D-Ribose 1-phosphate  (cytosol)
   Genes: (UKE_RS04260 or UKE_RS04255) or (E6A31_RS00285 [WP_002289198.1] or deoD [WP_002289197.1])
   KEGG R02294; MetaNetX MNXR103048

6. nicotinamidase (NNAM), EC 3.5.1.19
   H2O + Nicotinamide -> Nicotinate + Ammonium  (cytosol)
   Genes: UKE_RS17260
   MetaNetX MNXR83458

7. NAPRTase (NAPRT), EC 2.4.2.11
   H+ + Nicotinate + 5-Phospho-alpha-D-ribose 1-diphosphate -> Nicotinate D-ribonucleotide + Diphosphate  (cytosol)
   Genes: UKE_RS18330 or E6A31_RS10735 [WP_002287304.1]
   MetaNetX MNXR101910

8. Nicotinate-Nucleotide Adenylyltransferase (NNATr), EC 2.7.7.1, 2.7.7.18
   ATP + H+ + Nicotinate D-ribonucleotide -> Deamino-NAD+ + Diphosphate  (cytosol)
   Genes: 1158646.3.1969_4.peg
   Rhea 22863; KEGG R03005; MetaNetX MNXR101978

9. NAD synthase (nh3) (NADS1), EC 6.3.1.5, 6.3.5.1
   ATP + Deamino-NAD+ + Ammonium -> AMP + H+ + NAD+ + Diphosphate  (cytosol)
   Genes: 1158646.3.2603.peg
   Rhea 21191; KEGG R00189; MetaNetX MNXR101897

10. NAD Synthase (Glutamine-Hydrolysing) (NADS2), EC 6.3.5.1
   ATP + Deamino-NAD+ + L-glutamine + H2O -> AMP + L-glutamate + H+ + NAD+ + Diphosphate  (cytosol)
   Genes: purS [WP_002295474.1]
   Rhea 24387; KEGG R00257; MetaNetX MNXR97678

11. Nicotinate-nucleotide dimethylbenzimidazole phosphoribosyltransferase (NNDMBRT), EC 2.4.2.21
   5,6-Dimethylbenzimidazole + Nicotinate D-ribonucleotide -> N1-(5-Phospho-alpha-D-ribosyl)-5,6-dimethylbenzimidazole + H+ + Nicotinate  (cytosol)
   MetaNetX MNXR3837

12. nucleotide phosphatase (NP1_r), EC 2.4.2.1
   H+ + Nicotinate + alpha-D-Ribose 1-phosphate <-> Nicotinate D-ribonucleoside + phosphate  (cytosol)
   Genes: (UKE_RS04260 or UKE_RS04255) or (deoD [WP_002289197.1] or E6A31_RS00285 [WP_002289198.1])
   MetaNetX MNXR3856

13. NADH peroxidase (NPR)
   Hydrogen peroxide + H+ + NADH -> 2 H2O + NAD+  (cytosol)
   Genes: UKE_RS05815 or UKE_RS05815